AGORA2 Plesiomonas shigelloides 302 73: Aminosugar metabolism
Organism: Plesiomonas shigelloides 302 73
15 reactions and 18 genes.
Reactions are grouped by the subsystem they have in other AGORA2 strains.

1. Hexosaminidase (AHEXASE3), EC 3.2.1.52
   N,N-diacetylchitobiose + Water <-> 2 N-acetyl-D-glucosamine  (cytoplasm)
   Genes: g.31988.CDS.2823

2. Phosphoacetylglucosamine Mutase (ACGAMPM), EC 5.4.2.3
   N-acetyl-D-glucosamine 6-phosphate(2-) <-> N-Acetyl-D-glucosamine 1-phosphate  (cytoplasm)
   Genes: g.31988.CDS.338

3. UDP-N-Acetylglucosamine Diphosphorylase (UAGDP), EC 2.7.7.23
   N-Acetyl-D-glucosamine 1-phosphate + proton + UTP -> Diphosphate + UDP-N-acetyl-alpha-D-glucosamine(2-)  (cytoplasm)
   Genes: 1315976.3.1344_5_4.peg

4. UDP-N-acetylglucosamine 2-epimerase (UAG2E), EC 5.1.3.14
   UDP-N-acetyl-alpha-D-glucosamine(2-) <-> UDP-N-acetyl-D-mannosamine  (cytoplasm)
   Genes: g.31988.CDS.1020 or g.31988.CDS.1800 or g.31988.CDS.304

5. UDP-N-acetyl-D-glucosamine 2-epimerase (Hydrolysis) (UAG2EMA), EC 3.2.1.183, 5.1.3.14, 5.1.3.7
   Water + UDP-N-acetyl-alpha-D-glucosamine(2-) <-> N-acetyl-D-mannosamine + proton + UDP  (cytoplasm)
   Genes: g.31988.CDS.304 or g.31988.CDS.1800 or g.31988.CDS.1020

6. N-acetylneuraminate synthase (ACNAMS), EC 2.5.1.56, 4.1.3.19
   N-acetyl-D-mannosamine + Water + Phosphoenolpyruvate -> N-acetylneuraminate + hydrogenphosphate  (cytoplasm)
   Genes: g.31988.CDS.627

7. N-Acetylneuraminate lyase (ACNML), EC 4.1.3.3
   N-acetylneuraminate -> N-acetyl-D-mannosamine + Pyruvate  (cytoplasm)
   Genes: g.31988.CDS.1709 or g.31988.CDS.1709

8. N-Acetyl-D-Mannosamine Kinase (AMANK), EC 2.7.1.60
   N-acetyl-D-mannosamine + ATP -> N-acetyl-D-mannosamine 6-phosphate(2-) + ADP + proton  (cytoplasm)
   Genes: g.31988.CDS.1486

9. N-acetylmannosamine 6-phosphate epimerase (AMANAPEr), EC 5.1.3.9
   N-acetyl-D-mannosamine 6-phosphate(2-) <-> N-acetyl-D-glucosamine 6-phosphate(2-)  (cytoplasm)
   Genes: g.31988.CDS.1334

10. N-Acetylglucosamine-6-Phosphate Deacetylase (AGDC), EC 3.5.1.25
   N-acetyl-D-glucosamine 6-phosphate(2-) + Water -> Acetate + D-Glucosamine 6-phosphate  (cytoplasm)
   Genes: g.31988.CDS.2396 or g.31988.CDS.865

11. Glucosamine-6-Phosphate Deaminase (G6PDA), EC 3.5.99.6
   D-Glucosamine 6-phosphate + Water -> D-Fructose 6-phosphate + Ammonium  (cytoplasm)
   Genes: g.31988.CDS.2234

12. Glutamine-Fructose-6-Phosphate Transaminase (GF6PTA), EC 2.6.1.16
   D-Fructose 6-phosphate + L-glutamine -> D-Glucosamine 6-phosphate + L-glutamate  (cytoplasm)
   Genes: 1315976.3.1342.peg

13. UDP-N-Acetylglucosamine 4-Epimerase (UAG4E), EC 5.1.3.7
   UDP-N-acetyl-alpha-D-glucosamine(2-) <-> UDP-N-acetyl-D-galactosamine(2-)  (cytoplasm)
   Genes: g.31988.CDS.2636 or g.31988.CDS.1367

14. UDP-N-acetylglucosamine acyltransferase (UAGAAT), EC 2.3.1.129
   (R)-3-Hydroxytetradecanoyl-[acyl-carrier protein] + UDP-N-acetyl-alpha-D-glucosamine(2-) <-> acyl carrier protein + UDP-3-O-(3-hydroxytetradecanoyl)-N-acetylglucosamine  (cytoplasm)
   Genes: g.31988.CDS.2292

15. UDP-N-acetylglucosamine 1-carboxyvinyltransferase (EC 2.5.1.7) (UAGCVT_r)
   Phosphoenolpyruvate + UDP-N-acetyl-alpha-D-glucosamine(2-) <-> hydrogenphosphate + UDP-N-acetyl-3-O-(1-carboxyvinyl)-D-glucosamine  (cytoplasm)
   Genes: g.31988.CDS.1192